One subsystem of 495.31 (emmamglass/Bacterial_Pathogens_GENRE_Database), a genome-scale metabolic model of Neisseria elongata: 6 reactions and 5 genes.
The model file names no subsystems; reactions are grouped by the subsystem or pathway that their identifiers have in BiGG, VMH, KEGG or MetaCyc, so a group may be only a fragment of its pathway.
Gene identifiers with a prefix, such as sld:T261_0279, appear to be sequence matches in KEGG and can belong to other species.

- Perillyl alcohol + NAD ⇌ Perillaldehyde + NADH + H+ in the cytosol. Perillyl-alcohol:NAD+ oxidoreductase (EC 1.1.1.144), encoded by ag:AAC25032.
- Perillaldehyde + H2O + NAD ⇌ Perillic acid + NADH + 2 H+ in the cytosol. Aldehyde:NAD+ oxidoreductase (EC 1.2.1.3), encoded by sld:T261_0279 or nmj:NM96_00780 or nel:NELON_09695.
- (4S,7R)-4-Isopropenyl-7-methyl-2-oxo-oxepanone + H2O → (3S)-6-Hydroxy-3-isopropenyl-heptanoate + H+ in the cytosol. 4-isopropenyl-7-methyloxepan-2-one lactonohydrolase (EC 3.1.1.83), encoded by kphy:AOZ06_24390.
- (3S,6S)-6-Isopropenyl-3-methyl-2-oxo-oxepanone → (5S)-6-Hydroxy-5-isopropenyl-2-methylhexanoate in the cytosol. Monoterpene Epsilon-Lactone Hydrolase (EC 3.1.1.83), encoded by kphy:AOZ06_24390.
- (4R,7R)-4-Isopropenyl-7-methyl-2-oxo-oxepanone → (3R)-6-Hydroxy-3-isopropenyl-heptanoate in the cytosol. Monoterpene Epsilon-Lactone Hydrolase (EC 3.1.1.83), encoded by kphy:AOZ06_24390.
- (3S,6R)-6-Isopropenyl-3-methyl-2-oxo-oxepanone → (5R)-6-Hydroxy-5-isopropenyl-2-methylhexanoate in the cytosol. Isopropenylmethyloxepan-2-One Lactonohydrolase (EC 3.1.1.83), encoded by kphy:AOZ06_24390.

Subsystem: Limonene and pinene degradation